# ABC transporters - Chlamydia trachomatis RC-L2/55
KEGG pathway ctrc02010
Organism: Chlamydia trachomatis RC-L2/55 (Prokaryotes > Bacteria > Chlamydiota > Chlamydia)
Genes are placed on KEGG's reference pathway by orthology. The organism may not use every step.
Only part of this genome's gene assignments is listed here.
Class: Environmental Information Processing > Membrane transport

The ATP-binding cassette (ABC) transporters form one of the largest known protein families, and are widespread in bacteria, archaea, and eukaryotes. They couple ATP hydrolysis to active transport of a wide variety of substrates such as ions, sugars, lipids, sterols, peptides, proteins, and drugs. The structure of a prokaryotic ABC transporter usually consists of three components; typically two integral membrane proteins each having six transmembrane segments, two peripheral proteins that bind and hydrolyze ATP, and a periplasmic (or lipoprotein) substrate-binding protein. Many of the genes for the three components form operons as in fact observed in many bacterial and archaeal genomes. On the other hand, in a typical eukaryotic ABC transporter, the membrane spanning protein and the ATP-binding protein are fused, forming a multi-domain protein with the membrane-spanning domain (MSD) and the nucleotide-binding domain (NBD).

[Interactions and regulation (reference wiring, genes placed by orthology)]
Lipoprotein is linked to CTRC55_00795 [lolC_E_F] (relation type not given).
L-Arginine/L-Lysine/L-Histidine is linked to the complex of CTRC55_00680 [artQ] + CTRC55_00685 [artR] (relation type not given).
Lipopolysaccharide is linked to CTRC55_03455 [lptB] (relation type not given).
Oligopeptide is linked to the complex of CTRC55_01040 [oppF] + CTRC55_01045 [oppD] + CTRC55_01035 [oppC] + CTRC55_01030 [oppB] + CTRC55_01025 [oppA] (relation type not given).
Zinc cation is linked to the complex of CTRC55_02170 [znuC] + CTRC55_02175 [znuB] (relation type not given).
Zinc cation/Manganese/Fe2+ is linked to the complex of CTRC55_00370 [troB] + CTRC55_00380 [troD] + CTRC55_00375 [troC] (relation type not given).

[Genes]
CTRC55_03455: ABC transporter ATP-binding protein [K06861; EC 7.5.2.5]
CTRC55_00795: lipoprotein releasing systen, inner membrane component [K09808]
CTRC55_02175: metal transporter, membrane permease component [K09816]
CTRC55_02170: metal transport system ATP-binding protein [K09817; EC 7.2.2.20]
CTRC55_01040: oligopeptide transport system ATP-binding protein [K10823]
CTRC55_00375: ABC transport protein, membrane permease [K11708]
CTRC55_00380: ABC transport protein, membrane permease [K11709]
CTRC55_00370: ABC transport protein, ATP-binding component [K11710; EC 7.2.2.5]
CTRC55_01025: oligopeptide transport system substrate-binding protein [K15580]
CTRC55_01030: oligopeptide transport system permease protein [K15581]
CTRC55_01035: oligopeptide transport system permease protein [K15582]
CTRC55_01045: oligopeptide transport system ATP-binding protein [K15583]
CTRC55_00680: putative ABC-membrane transport protein, inner membrane component [K17077]
CTRC55_00685: ABC transporter, ATP-binding component [K23060; EC 7.4.2.1]
